Cardiolipin Biosynthesis CL(16:0/16:1(9Z)/20:3(11Z,14Z,17Z)/18:2(9Z,12Z)) (SMP0664234)

Organism: Rattus norvegicus
Category: Metabolite Pathway / Metabolic
Propagated by homology from SMP0223720

Description:
Cardiolipin (CL) is an important component of the inner mitochondrial membrane where it constitutes about 20% of the total lipid composition. It is essential for the optimal function of numerous enzymes that are involved in mitochondrial energy metabolism (Wikipedia). Cardiolipin biosynthesis occurs mainly in the mitochondria, but there also exists an alternative synthesis route for CDP-diacylglycerol that takes place in the endoplasmic reticulum. This second route may supplement this pathway. All membrane-localized enzymes are coloured dark green in the image. First, dihydroxyacetone phosphate (or glycerone phosphate) from glycolysis is used by the cytosolic enzyme glycerol-3-phosphate dehydrogenase [NAD(+)] to synthesize sn-glycerol 3-phosphate. Second, the mitochondrial outer membrane enzyme glycerol-3-phosphate acyltransferase esterifies an acyl-group to the sn-1 position of sn-glycerol 3-phosphate to form 1-acyl-sn-glycerol 3-phosphate (lysophosphatidic acid or LPA). Third, the enzyme 1-acyl-sn-glycerol-3-phosphate acyltransferase converts LPA into phosphatidic acid (PA or 1,2-diacyl-sn-glycerol 3-phosphate) by esterifying an acyl-group to the sn-2 position of the glycerol backbone. PA is then transferred to the inner mitochondrial membrane to continue cardiolipin synthesis. Fourth, magnesium-dependent phosphatidate cytidylyltransferase catalyzes the conversion of PA into CDP-diacylglycerol. Fifth, CDP-diacylglycerol--glycerol-3-phosphate 3-phosphatidyltransferase synthesizes phosphatidylglycerophosphate (PGP). Sixth, phosphatidylglycerophosphatase and protein-tyrosine phosphatase dephosphorylates PGP to form phosphatidylglycerol (PG). Last, cardiolipin synthase catalyzes the synthesis of cardiolipin by transferring a phosphatidyl group from a second CDP-diacylglycerol to PG. It requires a divalent metal cation cofactor.

References:
PMID 15057822, PMID 22673903, PMID 15489334, PMID 15632090